# Porphyrin metabolism - Roseburia sp. 831b
KEGG pathway rose00860
Organism: Roseburia sp. 831b (Prokaryotes > Bacteria > Clostridia > Roseburia)
The steps and any description are KEGG's general ones. This genome's genes are matched to them by orthology.
Only part of this genome's gene assignments is listed here.
Class: Metabolism > Metabolism of cofactors and vitamins

Reactions
L-Glutamate => L-Glutamyl-tRNA(Glu). tRNA(Glu) + L-Glutamate + ATP <=> L-Glutamyl-tRNA(Glu) + Diphosphate + AMP (R05578, EC 6.1.1.17). Catalysed by glutamyl-tRNA synthetase: gltX (BIV16_04725).
